unknown_taxon_SEED_model (freiburgermsu/CommScores): Alanine, aspartate and glutamate metabolism
Organism: an organism or community that the file does not name
21 reactions and 57 genes.
The model file names no subsystems; reactions are grouped by the subsystem or pathway that their identifiers have in BiGG, VMH, KEGG or MetaCyc, so a group may be only a fragment of its pathway.

reaction | equation | compartment | EC | gene rule | PMID
rxn00272_c0: L-Alanine:glyoxylate aminotransferase | L-Alanine + Glyoxalate <-> Pyruvate + Glycine | cytosol | 2.6.1.44 | KA_S6_assembly.RAST.CDS.623 | -
rxn00191_c0: L-Alanine:2-oxoglutarate aminotransferase | 2-Oxoglutarate + L-Alanine <-> Pyruvate + L-Glutamate | cytosol | 2.6.1.2 | (KA_S6_assembly.RAST.CDS.4084 or KA_S6_assembly.RAST.CDS.4084_mRNA) or (KA_S6_assembly.RAST.CDS.636 or KA_S6_assembly.RAST.CDS.636_mRNA) | -
rxn00555_c0: L glutamine D fructose 6 phosphate isomerase deaminating | L-Glutamine + D-fructose-6-phosphate <-> L-Glutamate + D-Glucosamine phosphate | cytosol | 2.6.1.16 | KA_S6_assembly.RAST.CDS.3973 or KA_S6_assembly.RAST.CDS.3973_mRNA | -
rxn00182_c0: L-Glutamate:NAD+ oxidoreductase (deaminating) | H2O + NAD + L-Glutamate <-> NADH + NH3 + 2-Oxoglutarate + H+ | cytosol | 1.4.1.2, 1.4.1.3, 1.4.1.4 | KA_S6_assembly.RAST.CDS.1480 | -
rxn01204_c0: 4-Aminobutanoate:2-oxoglutarate aminotransferase | 2-Oxoglutarate + GABA <-> L-Glutamate + 4-Oxobutanoate | cytosol | 2.6.1.19 | KA_S6_assembly.RAST.CDS.3251 or KA_S6_assembly.RAST.CDS.3251_mRNA | -
rxn00187_c0: L-Glutamate:ammonia ligase (ADP-forming) | ATP + NH3 + L-Glutamate -> ADP + Phosphate + L-Glutamine + H+ | cytosol | 6.3.1.2 | KA_S6_assembly.RAST.CDS.3859 or KA_S6_assembly.RAST.CDS.3859_mRNA | -
rxn00416_c0: L-aspartate:L-glutamine amido-ligase (AMP-forming) | H2O + ATP + L-Aspartate + L-Glutamine -> PPi + AMP + L-Glutamate + 2 H+ + L-Asparagine | cytosol | 6.3.5.4 | KA_S6_assembly.RAST.CDS.166 or KA_S6_assembly.RAST.CDS.166_mRNA | -
rxn00184_c0: L-Glutamate:NADP+ oxidoreductase (deaminating) | H2O + NADP + L-Glutamate <-> NADPH + NH3 + 2-Oxoglutarate + H+ | cytosol | 1.4.1.3, 1.4.1.4 | (KA_S6_assembly.RAST.CDS.1480 or KA_S6_assembly.RAST.CDS.2979 or KA_S6_assembly.RAST.CDS.2979_mRNA) or (KA_S6_assembly.RAST.CDS.3405 or KA_S6_assembly.RAST.CDS.3405_mRNA) or (KA_S6_assembly.RAST.CDS.3406 or KA_S6_assembly.RAST.CDS.3406_mRNA) | -
rxn00260_c0: L-Aspartate:2-oxoglutarate aminotransferase | 2-Oxoglutarate + L-Aspartate <-> L-Glutamate + Oxaloacetate | cytosol | 2.6.1.1 | (KA_S6_assembly.RAST.CDS.1167 or KA_S6_assembly.RAST.CDS.1167_mRNA or KA_S6_assembly.RAST.CDS.1645 or KA_S6_assembly.RAST.CDS.1645_mRNA or KA_S6_assembly.RAST.CDS.1862 or KA_S6_assembly.RAST.CDS.2716 or KA_S6_assembly.RAST.CDS.2716_mRNA or KA_S6_assembly.RAST.CDS.450 or KA_S6_assembly.RAST.CDS.464) or (KA_S6_assembly.RAST.CDS.3803 or KA_S6_assembly.RAST.CDS.3803_mRNA) or (KA_S6_assembly.RAST.CDS.1487 or KA_S6_assembly.RAST.CDS.1487_mRNA) | -
rxn00085_c0: L-Glutamate:NADP+ oxidoreductase (transaminating) | NADP + 2 L-Glutamate <-> NADPH + 2-Oxoglutarate + L-Glutamine + H+ | cytosol | 1.4.1.13 | (KA_S6_assembly.RAST.CDS.3405 or KA_S6_assembly.RAST.CDS.3405_mRNA) and (KA_S6_assembly.RAST.CDS.3406 or KA_S6_assembly.RAST.CDS.3406_mRNA) | -
rxn00189_c0: L-Glutamine amidohydrolase | H2O + L-Glutamine -> NH3 + L-Glutamate | cytosol | 3.5.1.2, 3.5.1.38, 6.3.5.4 | (KA_S6_assembly.RAST.CDS.2464 or KA_S6_assembly.RAST.CDS.2464_mRNA) and (KA_S6_assembly.RAST.CDS.1470 or KA_S6_assembly.RAST.CDS.1470_mRNA) and (KA_S6_assembly.RAST.CDS.2463 or KA_S6_assembly.RAST.CDS.2463_mRNA) | -
rxn00504_c0: S 1 pyrroline 5 carboxylate NADP plus oxidoreductase | 2 H2O + NADP + 1-Pyrroline-5-carboxylate <-> NADPH + L-Glutamate + H+ | cytosol | 1.5.1.12 | KA_S6_assembly.RAST.CDS.2803 | -
rxn00342_c0: L-Asparagine amidohydrolase | H2O + L-Asparagine -> NH3 + L-Aspartate | cytosol | 3.5.1.1, 3.5.1.38 | KA_S6_assembly.RAST.CDS.2973 or KA_S6_assembly.RAST.CDS.2973_mRNA | -
rxn00262_c0: L-Aspartic acid:oxygen oxidoreductase (deaminating) | H2O + O2 + L-Aspartate -> NH3 + H2O2 + Oxaloacetate | cytosol | 1.4.3.16, 1.4.3.2 | KA_S6_assembly.RAST.CDS.3731 or KA_S6_assembly.RAST.CDS.3731_mRNA | -
rxn00340_c0: L-Aspartate:ammonia ligase (AMP-forming) | ATP + NH3 + L-Aspartate -> PPi + AMP + 2 H+ + L-Asparagine | cytosol | 6.3.1.1, 6.3.5.4 | KA_S6_assembly.RAST.CDS.3957 or KA_S6_assembly.RAST.CDS.3957_mRNA | -
rxn01434_c0: L-Citrulline:L-aspartate ligase (AMP-forming) | ATP + L-Aspartate + Citrulline -> PPi + AMP + 2 H+ + L-Argininosuccinate | cytosol | 6.3.4.5 | KA_S6_assembly.RAST.CDS.3447 or KA_S6_assembly.RAST.CDS.3447_mRNA | -
rxn00802_c0: 2 Nomega L argininosuccinate arginine lyase fumarate forming | L-Argininosuccinate <-> L-Arginine + Fumarate | cytosol | 4.3.2.1 | KA_S6_assembly.RAST.CDS.3938 or KA_S6_assembly.RAST.CDS.3938_mRNA | -
rxn00347_c0: L-Aspartate ammonia-lyase | L-Aspartate <-> NH3 + Fumarate | cytosol | 3.5.1.38, 4.3.1.1 | KA_S6_assembly.RAST.CDS.2210 or KA_S6_assembly.RAST.CDS.2210_mRNA | -
rxn00509_c0: Succinate-semialdehyde:NADP+ oxidoreductase | H2O + NADP + 4-Oxobutanoate -> NADPH + Succinate + 2 H+ | cytosol | 1.2.1.16, 1.2.1.79 | KA_S6_assembly.RAST.CDS.3385 or KA_S6_assembly.RAST.CDS.3385_mRNA | -
rxn00508_c0: Succinate-semialdehyde:NAD+ oxidoreductase | H2O + NAD + 4-Oxobutanoate -> NADH + Succinate + 2 H+ | cytosol | 1.2.1.16, 1.2.1.24 | KA_S6_assembly.RAST.CDS.1469 | -
rxn00113_c0: Carbon dioxide ammonia ligase ADP forming carbamate phosphorylating | H2O + 2 ATP + CO2 + NH3 -> 2 ADP + Phosphate + 3 H+ + Carbamoylphosphate | cytosol | 6.3.4.16, 6.3.4.16- | KA_S6_assembly.RAST.CDS.1966 or KA_S6_assembly.RAST.CDS.1966_mRNA | -

Genes: KA_S6_assembly.RAST.CDS.3385, KA_S6_assembly.RAST.CDS.3385_mRNA, KA_S6_assembly.RAST.CDS.3731, KA_S6_assembly.RAST.CDS.3731_mRNA, KA_S6_assembly.RAST.CDS.166, KA_S6_assembly.RAST.CDS.166_mRNA, KA_S6_assembly.RAST.CDS.4084, KA_S6_assembly.RAST.CDS.4084_mRNA, KA_S6_assembly.RAST.CDS.636, KA_S6_assembly.RAST.CDS.636_mRNA, KA_S6_assembly.RAST.CDS.3938, KA_S6_assembly.RAST.CDS.3938_mRNA, KA_S6_assembly.RAST.CDS.3957, KA_S6_assembly.RAST.CDS.3957_mRNA, KA_S6_assembly.RAST.CDS.623, KA_S6_assembly.RAST.CDS.3973, KA_S6_assembly.RAST.CDS.3973_mRNA, KA_S6_assembly.RAST.CDS.1480, KA_S6_assembly.RAST.CDS.3251, KA_S6_assembly.RAST.CDS.3251_mRNA, KA_S6_assembly.RAST.CDS.1469, KA_S6_assembly.RAST.CDS.3859, KA_S6_assembly.RAST.CDS.3859_mRNA, KA_S6_assembly.RAST.CDS.1966, KA_S6_assembly.RAST.CDS.1966_mRNA, KA_S6_assembly.RAST.CDS.2464, KA_S6_assembly.RAST.CDS.2464_mRNA, KA_S6_assembly.RAST.CDS.1470, KA_S6_assembly.RAST.CDS.1470_mRNA, KA_S6_assembly.RAST.CDS.2463, KA_S6_assembly.RAST.CDS.2463_mRNA, KA_S6_assembly.RAST.CDS.2979, KA_S6_assembly.RAST.CDS.2979_mRNA, KA_S6_assembly.RAST.CDS.3405, KA_S6_assembly.RAST.CDS.3405_mRNA, KA_S6_assembly.RAST.CDS.3406, KA_S6_assembly.RAST.CDS.3406_mRNA, KA_S6_assembly.RAST.CDS.1167, KA_S6_assembly.RAST.CDS.1167_mRNA, KA_S6_assembly.RAST.CDS.1645, KA_S6_assembly.RAST.CDS.1645_mRNA, KA_S6_assembly.RAST.CDS.1862, KA_S6_assembly.RAST.CDS.2716, KA_S6_assembly.RAST.CDS.2716_mRNA, KA_S6_assembly.RAST.CDS.450, KA_S6_assembly.RAST.CDS.464, KA_S6_assembly.RAST.CDS.3803, KA_S6_assembly.RAST.CDS.3803_mRNA, KA_S6_assembly.RAST.CDS.1487, KA_S6_assembly.RAST.CDS.1487_mRNA, KA_S6_assembly.RAST.CDS.3447, KA_S6_assembly.RAST.CDS.3447_mRNA, KA_S6_assembly.RAST.CDS.2973, KA_S6_assembly.RAST.CDS.2973_mRNA, KA_S6_assembly.RAST.CDS.2210, KA_S6_assembly.RAST.CDS.2210_mRNA, KA_S6_assembly.RAST.CDS.2803